Folate biosynthesis in Butyrivibrio crossotus (metagenomic species pangenome msp_0206)
Subsystem of Gut microbiome atlas model msp_0206, a genome-scale metabolic model of Butyrivibrio crossotus (metagenomic species pangenome msp_0206). It holds 12 reactions.
The model file names no subsystems; reactions are grouped by the subsystem or pathway that their identifiers have in BiGG, VMH, KEGG or MetaCyc, so a group may be only a fragment of its pathway.

1. GTP 7,8-8,9-dihydrolase (rxn00302), EC 3.5.4.16
   H2O + GTP -> Formamidopyrimidine nucleoside triphosphate  (cytosol)

2. Formamidopyrimidine nucleoside triphosphate 7,8-8,9-dihydrolase (rxn03419), EC 3.5.4.16
   H2O + Formamidopyrimidine nucleoside triphosphate <-> Formate + H+ + 2,5-Diaminopyrimidine nucleoside triphosphate  (cytosol)

3. GTP 7,8-8,9-dihydrolase (rxn03421), EC 3.5.4.16, 6.-.-.-
   2,5-Diaminopyrimidine nucleoside triphosphate <-> 2,5-Diamino-6-(5'-triphosphoryl-3',4'-trihydroxy-2'-oxopentyl)- amino-4-oxopyrimidine  (cytosol)

4. 2-Amino-4-hydroxy-6-(erythro-1,2,3-trihydroxypropyl) (rxn03174), EC 3.5.4.16
   2,5-Diamino-6-(5'-triphosphoryl-3',4'-trihydroxy-2'-oxopentyl)- amino-4-oxopyrimidine -> H2O + 7,8-Dihydroneopterin 3'-triphosphate  (cytosol)

5. 2-Amino-4-hydroxy-6-(erythro-1,2,3-trihydroxypropyl) (rxn02986), EC 4.2.3.12
   7,8-Dihydroneopterin 3'-triphosphate <-> H+ + Triphosphate + 6-Pyruvoyltetrahydropterin  (cytosol)

6. chorismate:L-glutamine aminotransferase (rxn01257), EC 2.6.1.85
   L-Glutamine + Chorismate -> L-Glutamate + ADC  (cytosol)

7. Tetrahydrofolate:L-glutamate gamma-ligase (ADP-forming) (rxn00689), EC 6.3.2.17
   ATP + L-Glutamate + Tetrahydrofolate -> ADP + Phosphate + H+ + THF-L-glutamate  (cytosol)

8. 7,8-dihydropteroate:L-glutamate ligase (ADP-forming) (rxn01603), EC 6.3.2.12, 6.3.2.17
   ATP + L-Glutamate + Dihydropteroate -> ADP + Phosphate + H+ + Dihydrofolate  (cytosol)

9. 2-Amino-4-hydroxy-6-(D-erythro-1,2,3-trihydroxypropyl)-7,8- (rxn02504), EC 4.1.2.25
   Dihydroneopterin <-> Glycolaldehyde + 6-hydroxymethyl dihydropterin  (cytosol)

10. 2-Amino-4-hydroxy-6-hydroxymethyl-7,8-dihydropteridine:4- (rxn02200), EC 2.5.1.15
   ABEE + 6-hydroxymethyl dihydropterin -> H2O + Dihydropteroate  (cytosol)

11. ATP:2-amino-4-hydroxy-6-hydroxymethyl-7,8-dihydropteridine (rxn02503), EC 2.7.6.3
   ATP + 6-hydroxymethyl dihydropterin -> AMP + 2-Amino-4-hydroxy-6-hydroxymethyl-7-8-dihydropteridinediphosphate  (cytosol)

12. 2-Amino-4-hydroxy-6-hydroxymethyl-7,8-dihydropteridine- (rxn02201), EC 2.5.1.15
   ABEE + 2-Amino-4-hydroxy-6-hydroxymethyl-7-8-dihydropteridinediphosphate -> PPi + Dihydropteroate  (cytosol)